Biotin metabolism in Shewanella putrefaciens (strain 200)
Subsystem of Path2Models BMID000000142148, a genome-scale metabolic model of Shewanella putrefaciens (strain 200). It holds 15 reactions and 15 genes.
The model assigns no subsystems; reactions are grouped by the KEGG pathway of their KEGG reaction, so a group may be only a fragment of its pathway. Arrows are two-way because the pipeline did not curate directions.

reaction | equation | compartment | EC | gene rule | PMID
Biotinyl-5'-AMP:apo-[carboxylase] ligase (AMP-forming) | H(+) + AMP + Holo-[carboxylase] <-> biotinyl-5'-AMP + Apo-[carboxylase] | intracellular | 6.3.4.10, 6.3.4.11, 6.3.4.15, 6.3.4.9 | Sput200_0149 | -
biotin:CoA ligase (AMP-forming) | H(+) + ATP + biotin <-> diphosphate(3-) + biotinyl-5'-AMP | intracellular | 6.2.1.11, 6.3.4.10, 6.3.4.11, 6.3.4.15, 6.3.4.9 | Sput200_0149 | -
7,8-Diaminononanoate:carbon-dioxide cyclo-ligase | 3 H(+) + dethiobiotin(1-) + ADP + phosphate <-> 7,8-diaminononanoate cation + CO(2) + ATP | intracellular | 6.3.3.3 | Sput200_2368 | -
6-Carboxyhexanoyl-CoA:L-alanine C-carboxyhexanoyltransferase (decarboxylating) | H(+) + L-alanine zwitterion + pimeloyl-CoA(5-) <-> 8-amino-7-oxononanoic acid zwitterion + CoA + CO(2) | intracellular | 2.3.1.47 | Sput200_2370 | -
S-Adenosyl-L-methionine:8-amino-7-oxononanoate aminotransferase | 8-amino-7-oxononanoic acid zwitterion + S-adenosyl-L-methionine <-> 7,8-diaminononanoate cation + S-adenosyl-4-methylthio-2-oxobutanoate | intracellular | 2.6.1.62 | Sput200_2372 | -
RXN-11484.c | 8-amino-7-oxononanoic acid zwitterion + CO(2) + holo-[acyl-carrier protein] <-> Pimelyl-[acyl-carrier protein] + L-alanine zwitterion | intracellular | 2.3.1.47 | Sput200_2370 | -
pimelyl-[acyl-carrier protein] methyl ester hydrolase | Pimelyl-[acyl-carrier protein] + methanol <-> Pimelyl-[acyl-carrier protein] methyl ester + H2O | intracellular | 3.1.1.85 | Sput200_0121 | -
glutaryl-[acp]-methyl-ester:malonyl-[acyl-carrier protein] C-acyltransferase (decarboxylating) | CO(2) + holo-[acyl-carrier protein] + 3-Ketopimeloyl-[acp] methyl ester <-> carboxyacetyl-[acyl-carrier protein] + Glutaryl-[acp] methyl ester | intracellular | 2.3.1.179, 2.3.1.41 | Sput200_0299 or Sput200_2468 or Sput200_0296 or Sput200_1601 | -
S-adenosyl-L-methionine:malonyl-CoA O-methyltransferase | H(+) + S-adenosyl-L-homocysteine + Malonyl-[acp] methyl ester <-> S-adenosyl-L-methionine + carboxyacetyl-[acyl-carrier protein] | intracellular | 2.1.1.197 | Sput200_2369 | -
dethiobiotin:sulfur sulfurtransferase | 2 H(+) + dethiobiotin(1-) + 2 S-adenosyl-L-methionine + 2 e(-) + a sulfur acceptor <-> biotin + 2 5'-deoxyadenosine + 2 L-methionine zwitterion | intracellular | 2.8.1.6 | Sput200_2371 | -
malonyl-[acyl-carrier protein]-methyl-ester:malonyl-[acyl-carrier protein] C-acyltransferase | CO(2) + holo-[acyl-carrier protein] + 3-Ketoglutaryl-[acp] methyl ester <-> carboxyacetyl-[acyl-carrier protein] + Malonyl-[acp] methyl ester | intracellular | 2.3.1.179, 2.3.1.41 | Sput200_0299 or Sput200_2468 or Sput200_0296 or Sput200_1601 | -
3-hydroxyglutaryl-[acp]-methyl-ester:NADP+ oxidoreductase | H(+) + NADPH + 3-Ketoglutaryl-[acp] methyl ester <-> NADP(+) + 3-Hydroxyglutaryl-[acp] methyl ester | intracellular | 1.1.1.100 | Sput200_0297 or Sput200_1418 or Sput200_1599 | -
3-hydroxyglutaryl-[acp]-methyl-ester hydro-lyase | H2O + Enoylglutaryl-[acp] methyl ester <-> 3-Hydroxyglutaryl-[acp] methyl ester | intracellular | 4.2.1.59 | Sput200_1369 | -
3-hydroxypimeloyl-[acp]-methyl-ester:NADP+ oxidoreductase | H(+) + NADPH + 3-Ketopimeloyl-[acp] methyl ester <-> NADP(+) + 3-Hydroxypimeloyl-[acp] methyl ester | intracellular | 1.1.1.100 | Sput200_0297 or Sput200_1418 or Sput200_1599 | -
3-hydroxypimeloyl-[acp]-methyl-ester hydro-lyase | H2O + Enoylpimeloyl-[acp] methyl ester <-> 3-Hydroxypimeloyl-[acp] methyl ester | intracellular | 4.2.1.59 | Sput200_1369 | -

Genes: Sput200_0149, Sput200_2371, Sput200_2368, Sput200_2372, Sput200_2370, Sput200_0121, Sput200_2369, Sput200_0297, Sput200_1418, Sput200_1599, Sput200_1369, Sput200_0299, Sput200_2468, Sput200_0296, Sput200_1601